Cardiolipin Biosynthesis CL(14:0/18:1(9Z)/18:0/14:0) (SMP0200899)

Organism: Homo sapiens
Category: Metabolic

Reactions among these elements:
1. Dihydroxyacetone phosphate + NADH => Glycerol 3-phosphate + NAD; catalyst: Glycerol-3-phosphate dehydrogenase [NAD(+)], cytoplasmic (GPD1)
2. CDP-DG(14:0/18:1(9Z)) + Glycerol 3-phosphate => PGP(14:0/18:1(9Z)) + Cytidine monophosphate; catalyst: CDP-diacylglycerol--glycerol-3-phosphate 3-phosphatidyltransferase, mitochondrial
3. Tetradecanoyl-CoA  + Glycerol 3-phosphate => Coenzyme A + LysoPA(14:0/0:0); catalyst: Glycerol-3-phosphate acyltransferase (GPAM), glycerol-3-phosphate acyltransferase
4. LysoPA(14:0/0:0) + Oleoyl-CoA => Coenzyme A + PA(14:0/18:1(9Z)); catalyst: 1-Acyl-sn-glycerol-3-phosphate acyltransferase epsilon

Proteins:
Glycerol-3-phosphate dehydrogenase [NAD(+)], cytoplasmic (GPD1, P21695); 1-Acyl-sn-glycerol-3-phosphate acyltransferase epsilon (AGPAT5, Q9NUQ2); Phosphatidate cytidylyltransferase 2 (CDS2, O95674); CDP-diacylglycerol--glycerol-3-phosphate 3-phosphatidyltransferase, mitochondrial (PGS1, Q32NB8); Phosphatidylglycerophosphatase and protein-tyrosine phosphatase 1 (PTPMT1, Q8WUK0); Cardiolipin synthase (CRLS1, Q9UJA2); Glycerol-3-phosphate acyltransferase

Genes in the diagram:
GPAM

Metabolites:
CDP-DG(14:0/18:1(9Z)); CDP-DG(18:0/14:0); Coenzyme A; Cytidine monophosphate; Cytidine triphosphate; Dihydroxyacetone phosphate; Glycerol 3-phosphate; Hydrogen Ion; LysoPA(14:0/0:0); NAD; NADH; Oleoyl-CoA; PA(14:0/18:1(9Z)); PG(16:0/16:0); PGP(14:0/18:1(9Z)); Phosphate; Pyrophosphate; Tetradecanoyl-CoA ; Water

Summary:
Cardiolipin (CL) is an important component of the inner mitochondrial membrane where it constitutes about 20% of the total lipid composition. It is essential for the optimal function of numerous enzymes that are involved in mitochondrial energy metabolism (Wikipedia). Cardiolipin biosynthesis occurs mainly in the mitochondria, but there also exists an alternative synthesis route for CDP-diacylglycerol that takes place in the endoplasmic reticulum. This second route may supplement this pathway. All membrane-localized enzymes are coloured dark green in the image. First, dihydroxyacetone phosphate (or glycerone phosphate) from glycolysis is used by the cytosolic enzyme glycerol-3-phosphate dehydrogenase [NAD(+)] to synthesize sn-glycerol 3-phosphate. Second, the mitochondrial outer membrane enzyme glycerol-3-phosphate acyltransferase esterifies an acyl-group to the sn-1 position of sn-glycerol 3-phosphate to form 1-acyl-sn-glycerol 3-phosphate (lysophosphatidic acid or LPA). Third, the enzyme 1-acyl-sn-glycerol-3-phosphate acyltransferase converts LPA into phosphatidic acid (PA or 1,2-diacyl-sn-glycerol 3-phosphate) by esterifying an acyl-group to the sn-2 position of the glycerol backbone. PA is then transferred to the inner mitochondrial membrane to continue cardiolipin synthesis. Fourth, magnesium-dependent phosphatidate cytidylyltransferase catalyzes the conversion of PA into CDP-diacylglycerol. Fifth, CDP-diacylglycerol--glycerol-3-phosphate 3-phosphatidyltransferase synthesizes phosphatidylglycerophosphate (PGP). Sixth, phosphatidylglycerophosphatase and protein-tyrosine phosphatase dephosphorylates PGP to form phosphatidylglycerol (PG). Last, cardiolipin synthase catalyzes the synthesis of cardiolipin by transferring a phosphatidyl group from a second CDP-diacylglycerol to PG. It requires a divalent metal cation cofactor.

References:
PMID 16678169, PMID 21173190, PMID 22409430, PMID 16460752, PMID 24549054, PMID 7772607, PMID 14702039, PMID 17974005